Carbon metabolism - Ahrensia marina
KEGG pathway amax01200
Organism: Ahrensia marina (Prokaryotes > Bacteria > Alphaproteobacteria > Ahrensia)
Genes are placed on KEGG's reference pathway by orthology. The organism may not use every step.
Class: Pathway map

## Citrate cycle (TCA cycle, Krebs cycle) (module M00009, complete in this genome)
1. Acetyl-CoA + Oxaloacetate <=> Citrate. Citrate + CoA <=> Acetyl-CoA + H2O + Oxaloacetate (R00351, EC 2.3.3.1). Catalysed by citrate synthase: gltA (ABWH92_14180).
2. Citrate => Isocitrate. Citrate <=> cis-Aconitate + H2O (R01325, EC 4.2.1.3). Catalysed by aconitate hydratase A / 2-methylisocitrate dehydratase: acnA (ABWH92_07270). Then: Isocitrate <=> cis-Aconitate + H2O (R01900, EC 4.2.1.3). Catalysed by aconitate hydratase A / 2-methylisocitrate dehydratase: acnA. Alternatively: Citrate <=> Isocitrate (R01324, EC 4.2.1.3). Catalysed by aconitate hydratase A / 2-methylisocitrate dehydratase: acnA.
3. Isocitrate => 2-Oxoglutarate. Isocitrate + NADP+ <=> Oxalosuccinate + NADPH + H+ (R01899, EC 1.1.1.42). Catalysed by isocitrate dehydrogenase: ABWH92_11605. Then: Oxalosuccinate <=> 2-Oxoglutarate + CO2 (R00268, EC 1.1.1.42). Catalysed by isocitrate dehydrogenase: ABWH92_11605. Alternatively: Isocitrate + NADP+ <=> 2-Oxoglutarate + CO2 + NADPH + H+ (R00267, EC 1.1.1.42). Catalysed by isocitrate dehydrogenase: ABWH92_11605.
4. 2-Oxoglutarate + Enzyme N6-(lipoyl)lysine => [Dihydrolipoyllysine-residue succinyltransferase] S-succinyldihydrolipoyllysine. 2-Oxoglutarate + Thiamin diphosphate <=> 3-Carboxy-1-hydroxypropyl-ThPP + CO2 (R00621, EC 1.2.4.2). Catalysed by 2-oxoglutarate dehydrogenase E1 component: ABWH92_07015. Then: 3-Carboxy-1-hydroxypropyl-ThPP + Enzyme N6-(lipoyl)lysine <=> [Dihydrolipoyllysine-residue succinyltransferase] S-succinyldihydrolipoyllysine + Thiamin diphosphate (R03316, EC 1.2.4.2). Catalysed by 2-oxoglutarate dehydrogenase E1 component: ABWH92_07015. Alternatively: 2-Oxoglutarate + Enzyme N6-(lipoyl)lysine <=> [Dihydrolipoyllysine-residue succinyltransferase] S-succinyldihydrolipoyllysine + CO2 (R01700, EC 1.2.4.2). Catalysed by 2-oxoglutarate dehydrogenase E1 component: ABWH92_07015.
5. [Dihydrolipoyllysine-residue succinyltransferase] S-succinyldihydrolipoyllysine => Succinyl-CoA + Enzyme N6-(dihydrolipoyl)lysine. Succinyl-CoA + Enzyme N6-(dihydrolipoyl)lysine <=> CoA + [Dihydrolipoyllysine-residue succinyltransferase] S-succinyldihydrolipoyllysine (R02570, EC 2.3.1.61). Catalysed by 2-oxoglutarate dehydrogenase E2 component (dihydrolipoamide succinyltransferase): odhB (ABWH92_07010).
6. Enzyme N6-(dihydrolipoyl)lysine => Enzyme N6-(lipoyl)lysine. Enzyme N6-(dihydrolipoyl)lysine + NAD+ <=> Enzyme N6-(lipoyl)lysine + NADH + H+ (R07618, EC 1.8.1.4). Catalysed by dihydrolipoyl dehydrogenase: lpdA (ABWH92_07000), lpdA (ABWH92_13605).
7. Succinyl-CoA <=> Succinate. ATP + Succinate + CoA <=> ADP + Orthophosphate + Succinyl-CoA (R00405, EC 6.2.1.5). Catalysed by succinyl-CoA synthetase alpha subunit: sucD (ABWH92_07020); succinyl-CoA synthetase beta subunit: sucC (ABWH92_07025).
8. Succinate <=> Fumarate. Quinone + Succinate <=> Hydroquinone + Fumarate (R02164, EC 1.3.5.1). Catalysed by succinate dehydrogenase flavoprotein subunit: sdhA (ABWH92_07085); succinate dehydrogenase iron-sulfur subunit: ABWH92_07075; succinate dehydrogenase cytochrome b subunit: sdhC (ABWH92_07095); succinate dehydrogenase membrane anchor subunit: sdhD (ABWH92_07090).
9. Fumarate <=> (S)-Malate. (S)-Malate <=> Fumarate + H2O (R01082, EC 4.2.1.2). Catalysed by fumarate hydratase, class II: fumC (ABWH92_11115).
10. (S)-Malate <=> Oxaloacetate. (S)-Malate + NAD+ <=> Oxaloacetate + NADH + H+ (R00342, EC 1.1.1.37). Catalysed by malate dehydrogenase: mdh (ABWH92_07030).

## Pentose phosphate pathway, non-oxidative phase, fructose-6P => ribose-5P (module M00007, complete in this genome)
1. D-Fructose 6-phosphate + D-Glyceraldehyde 3-phosphate <=> D-Erythrose 4-phosphate + D-Xylulose 5-phosphate (R01067, EC 2.2.1.1). Catalysed by transketolase: tkt (ABWH92_08040), ABWH92_18395, ABWH92_18400.
2. D-Erythrose 4-phosphate + D-Fructose 6-phosphate <=> Sedoheptulose 7-phosphate + D-Glyceraldehyde 3-phosphate. Sedoheptulose 7-phosphate + D-Glyceraldehyde 3-phosphate <=> D-Erythrose 4-phosphate + D-Fructose 6-phosphate (R08575, EC 2.2.1.2). Catalysed by transaldolase: fsa (ABWH92_07160).
3. Sedoheptulose 7-phosphate + D-Glyceraldehyde 3-phosphate <=> D-Ribose 5-phosphate + D-Xylulose 5-phosphate (R01641, EC 2.2.1.1). Catalysed by transketolase: tkt, ABWH92_18395, ABWH92_18400.
4. D-Xylulose 5-phosphate <=> D-Ribulose 5-phosphate. D-Ribulose 5-phosphate <=> D-Xylulose 5-phosphate (R01529, EC 5.1.3.1). Catalysed by ribulose-phosphate 3-epimerase: rpe (ABWH92_11700).
5. D-Ribulose 5-phosphate <=> D-Ribose 5-phosphate. D-Ribose 5-phosphate <=> D-Ribulose 5-phosphate (R01056, EC 5.3.1.6). Catalysed by ribose 5-phosphate isomerase A: rpiA (ABWH92_16360).

## Glycine cleavage system (module M00621, complete in this genome)
1. Glycine + Lipoylprotein <=> [Protein]-S8-aminomethyldihydrolipoyllysine + CO2 (R03425, EC 1.4.4.2). Catalysed by glycine cleavage system P protein (glycine dehydrogenase): gcvP (ABWH92_10295); glycine cleavage system P protein (glycine dehydrogenase) subunit 1: gcvPA (ABWH92_17810); glycine cleavage system P protein (glycine dehydrogenase) subunit 2: gcvPB (ABWH92_17815).
2. [Protein]-S8-aminomethyldihydrolipoyllysine + Tetrahydrofolate <=> Dihydrolipoylprotein + 5,10-Methylenetetrahydrofolate + Ammonia (R04125, EC 2.1.2.10). Catalysed by glycine cleavage system T protein (aminomethyltransferase): gcvT (ABWH92_10285).
3. Dihydrolipoylprotein => Lipoylprotein. Dihydrolipoylprotein + NAD+ <=> Lipoylprotein + NADH + H+ (R03815, EC 1.8.1.4). Catalysed by dihydrolipoyl dehydrogenase: lpdA.
4. From the substrate of step 2: Glycine + Tetrahydrofolate => Ammonia + 5,10-Methylenetetrahydrofolate. Glycine + Tetrahydrofolate + NAD+ <=> 5,10-Methylenetetrahydrofolate + Ammonia + CO2 + NADH + H+ (R01221, EC 1.4.1.27). Catalysed by glycine cleavage system P protein (glycine dehydrogenase): gcvP; glycine cleavage system P protein (glycine dehydrogenase) subunit 1: gcvPA; glycine cleavage system P protein (glycine dehydrogenase) subunit 2: gcvPB; dihydrolipoyl dehydrogenase: lpdA; glycine cleavage system T protein (aminomethyltransferase): gcvT; glycine cleavage system H protein: gcvH (ABWH92_10290).

## Serine biosynthesis, glycerate-3P => serine (module M00020, complete in this genome)
1. 3-Phospho-D-glycerate => 3-Phosphonooxypyruvate. 3-Phospho-D-glycerate + NAD+ <=> 3-Phosphonooxypyruvate + NADH + H+ (R01513, EC 1.1.1.95). Catalysed by D-3-phosphoglycerate dehydrogenase / 2-oxoglutarate reductase: ABWH92_01255, ABWH92_06115, ABWH92_06805, serA (ABWH92_08205), ABWH92_17760.
2. 3-Phosphonooxypyruvate => O-Phospho-L-serine. O-Phospho-L-serine + 2-Oxoglutarate <=> 3-Phosphonooxypyruvate + L-Glutamate (R04173, EC 2.6.1.52). Catalysed by phosphoserine aminotransferase: ABWH92_08200.
3. O-Phospho-L-serine => L-Serine. O-Phospho-L-serine + H2O <=> L-Serine + Orthophosphate (R00582, EC 3.1.3.3). Catalysed by phosphoserine phosphatase: serB (ABWH92_11180).

## Propanoyl-CoA metabolism, propanoyl-CoA => succinyl-CoA (module M00741, complete in this genome)
1. Propanoyl-CoA => (S)-Methylmalonyl-CoA. ATP + Propanoyl-CoA + HCO3- <=> ADP + Orthophosphate + (S)-Methylmalonyl-CoA (R01859, EC 6.4.1.3). Catalysed by propionyl-CoA carboxylase alpha subunit: ABWH92_13455; propionyl-CoA carboxylase beta subunit: ABWH92_13445.
2. (S)-Methylmalonyl-CoA => (R)-Methylmalonyl-CoA. (R)-Methylmalonyl-CoA <=> (S)-Methylmalonyl-CoA (R02765, EC 5.1.99.1). Catalysed by methylmalonyl-CoA/ethylmalonyl-CoA epimerase: mce (ABWH92_14285).
3. (R)-Methylmalonyl-CoA <=> Succinyl-CoA (R00833, EC 5.4.99.2). Catalysed by methylmalonyl-CoA mutase: ABWH92_17990, scpA (ABWH92_17995).

## Cysteine biosynthesis, serine => cysteine (module M00021, complete in this genome)
1. L-Serine => O-Acetyl-L-serine. L-Serine + Acetyl-CoA <=> O-Acetyl-L-serine + CoA (R00586, EC 2.3.1.30). Catalysed by serine O-acetyltransferase: epsC (ABWH92_11840).
2. O-Acetyl-L-serine + Hydrogen sulfide => L-Cysteine. O-Acetyl-L-serine + Hydrogen sulfide <=> L-Cysteine + Acetate (R00897, EC 2.5.1.47). Catalysed by cysteine synthase: cysK (ABWH92_03385), ABWH92_08875.

## CAM (Crassulacean acid metabolism), light (module M00169, complete in this genome)
1. (S)-Malate <=> Pyruvate + CO2. (S)-Malate + NADP+ <=> Pyruvate + CO2 + NADPH + H+ (R00216, EC 1.1.1.40). Catalysed by malate dehydrogenase (oxaloacetate-decarboxylating)(NADP+): ABWH92_03715, ABWH92_15755.
2. Pyruvate => Phosphoenolpyruvate. ATP + Pyruvate + Orthophosphate <=> AMP + Phosphoenolpyruvate + Diphosphate (R00206, EC 2.7.9.1). Catalysed by pyruvate, orthophosphate dikinase: ppdK (ABWH92_00385).

## Ethylmalonyl pathway (module M00373, partly present)
1. Acetyl-CoA <=> Acetoacetyl-CoA. 2 Acetyl-CoA <=> CoA + Acetoacetyl-CoA (R00238, EC 2.3.1.9). Catalysed by acetyl-CoA C-acetyltransferase: ABWH92_04820.
2. Acetoacetyl-CoA <=> (R)-3-Hydroxybutanoyl-CoA. (R)-3-Hydroxybutanoyl-CoA + NADP+ <=> Acetoacetyl-CoA + NADPH + H+ (R01977, EC 1.1.1.36). Catalysed by acetoacetyl-CoA reductase: phbB (ABWH92_04825).
3. (R)-3-Hydroxybutanoyl-CoA <=> Crotonoyl-CoA. (R)-3-Hydroxybutanoyl-CoA <=> Crotonoyl-CoA + H2O (R03027, EC 4.2.1.55). Catalysed by 3-hydroxybutyryl-CoA dehydratase: ABWH92_00620.
4. Crotonoyl-CoA => (2S)-Ethylmalonyl-CoA. (2S)-Ethylmalonyl-CoA + NADP+ <=> Crotonoyl-CoA + CO2 + NADPH + H+ (R09291, EC 1.3.1.85). Catalysed by crotonyl-CoA carboxylase/reductase: ccrA (ABWH92_05090).
5. (2S)-Ethylmalonyl-CoA <=> (2R)-Ethylmalonyl-CoA (R09979, EC 5.1.99.1). Catalysed by methylmalonyl-CoA/ethylmalonyl-CoA epimerase: mce.
6. (2R)-Ethylmalonyl-CoA => (2S)-Methylsuccinyl-CoA. Reaction R09292. No gene is listed for this step.
7. (2S)-Methylsuccinyl-CoA => 2-Methylfumaryl-CoA. (2S)-Methylsuccinyl-CoA + Electron-transferring flavoprotein <=> 2-Methylfumaryl-CoA + Reduced electron-transferring flavoprotein (R09293, EC 1.3.8.12). Catalysed by (2S)-methylsuccinyl-CoA dehydrogenase: ABWH92_05080.
8. 2-Methylfumaryl-CoA <=> L-erythro-3-Methylmalyl-CoA. L-erythro-3-Methylmalyl-CoA <=> 2-Methylfumaryl-CoA + H2O (R05076, EC 4.2.1.148). Catalysed by 2-methylfumaryl-CoA hydratase: ABWH92_07330.
9. L-erythro-3-Methylmalyl-CoA <=> Propanoyl-CoA + Glyoxylate. Propanoyl-CoA + Glyoxylate <=> L-erythro-3-Methylmalyl-CoA (R00934, EC 4.1.3.24). Catalysed by malyl-CoA/(S)-citramalyl-CoA lyase: ABWH92_15240.
10. Glyoxylate <=> L-Malyl-CoA. L-Malyl-CoA <=> Acetyl-CoA + Glyoxylate (R00473, EC 4.1.3.24). Catalysed by malyl-CoA/(S)-citramalyl-CoA lyase: ABWH92_15240.
11. L-Malyl-CoA => (S)-Malate. Reaction R10612. No gene is listed for this step.
12. From the product of step 9: Propanoyl-CoA => (S)-Methylmalonyl-CoA. Reaction R01859 (ABWH92_13455, ABWH92_13445), as in step 1 of module M00741.
13. (S)-Methylmalonyl-CoA => (R)-Methylmalonyl-CoA. Reaction R02765 (mce), as in step 2 of module M00741.
14. (R)-Methylmalonyl-CoA => Succinyl-CoA. Reaction R00833 (ABWH92_17990, scpA), as in step 3 of module M00741.

## Reductive pentose phosphate cycle (Calvin cycle) (module M00165, partly present)
1. CO2 + D-Ribulose 1,5-bisphosphate => 3-Phospho-D-glycerate. Reaction R00024. No gene is listed for this step.
2. 3-Phospho-D-glycerate <=> 3-Phospho-D-glyceroyl phosphate. Reaction R01512. No gene is listed for this step.
3. 3-Phospho-D-glyceroyl phosphate <=> D-Glyceraldehyde 3-phosphate. D-Glyceraldehyde 3-phosphate + Orthophosphate + NAD+ <=> 3-Phospho-D-glyceroyl phosphate + NADH + H+ (R01061, EC 1.2.1.12). Catalysed by glyceraldehyde 3-phosphate dehydrogenase (phosphorylating): ABWH92_01450, gap (ABWH92_08035).
4. D-Glyceraldehyde 3-phosphate <=> Glycerone phosphate (R01015, EC 5.3.1.1). Catalysed by triosephosphate isomerase (TIM): tpiA (ABWH92_13540).
5. D-Glyceraldehyde 3-phosphate + Glycerone phosphate <=> D-Fructose 1,6-bisphosphate. D-Fructose 1,6-bisphosphate <=> Glycerone phosphate + D-Glyceraldehyde 3-phosphate (R01068, EC 4.1.2.13). Catalysed by fructose-bisphosphate aldolase, class I: ABWH92_08020; fructose-bisphosphate aldolase, class II: ABWH92_18320.
6. D-Fructose 1,6-bisphosphate => D-Fructose 6-phosphate. D-Fructose 1,6-bisphosphate + H2O <=> D-Fructose 6-phosphate + Orthophosphate (R00762, EC 3.1.3.11). Catalysed by fructose-1,6-bisphosphatase I: ABWH92_17130; fructose-1,6-bisphosphatase II / sedoheptulose-1,7-bisphosphatase: glpX (ABWH92_15695).
7. D-Fructose 6-phosphate + D-Glyceraldehyde 3-phosphate <=> D-Erythrose 4-phosphate + D-Xylulose 5-phosphate. Reaction R01067 (tkt, ABWH92_18395, ABWH92_18400), as in step 1 of module M00007.
8. D-Erythrose 4-phosphate + Glycerone phosphate => Sedoheptulose 1,7-bisphosphate. Sedoheptulose 1,7-bisphosphate <=> Glycerone phosphate + D-Erythrose 4-phosphate (R01829, EC 4.1.2.13). Catalysed by fructose-bisphosphate aldolase, class I: ABWH92_08020; fructose-bisphosphate aldolase, class II: ABWH92_18320.
9. From the product of step 7: D-Erythrose 4-phosphate + D-Fructose 6-phosphate <=> Sedoheptulose 7-phosphate + D-Glyceraldehyde 3-phosphate. Reaction R08575 (fsa), as in step 2 of module M00007.
10. From the product of step 8: Sedoheptulose 1,7-bisphosphate => Sedoheptulose 7-phosphate. Sedoheptulose 1,7-bisphosphate + H2O <=> Sedoheptulose 7-phosphate + Orthophosphate (R01845, EC 3.1.3.11, 3.1.3.37). Catalysed by fructose-1,6-bisphosphatase II / sedoheptulose-1,7-bisphosphatase: glpX.
11. Sedoheptulose 7-phosphate + D-Glyceraldehyde 3-phosphate <=> D-Ribose 5-phosphate + D-Xylulose 5-phosphate. Reaction R01641 (tkt, ABWH92_18395, ABWH92_18400), as in step 3 of module M00007.
12. D-Ribose 5-phosphate <=> D-Ribulose 5-phosphate. Reaction R01056 (rpiA), as in step 5 of module M00007.
13. From the product of step 11: D-Xylulose 5-phosphate <=> D-Ribulose 5-phosphate. Reaction R01529 (rpe), as in step 4 of module M00007.
14. D-Ribulose 5-phosphate => D-Ribulose 1,5-bisphosphate. Reaction R01523. No gene is listed for this step.

## 3-Hydroxypropionate bi-cycle (module M00376, partly present)
1. Acetyl-CoA => Malonyl-CoA. ATP + Acetyl-CoA + HCO3- <=> ADP + Orthophosphate + Malonyl-CoA (R00742, EC 6.4.1.2). Catalysed by acetyl-CoA carboxylase, biotin carboxylase subunit: ABWH92_01405, accC (ABWH92_14630); acetyl-CoA carboxylase carboxyl transferase subunit alpha: ABWH92_05800; acetyl-CoA carboxylase carboxyl transferase subunit beta: accD (ABWH92_01635); acetyl-CoA carboxylase biotin carboxyl carrier protein: ABWH92_01410, accB (ABWH92_14625).
2. Malonyl-CoA => 3-Oxopropanoate. Reaction R00740. No gene is listed for this step.
3. 3-Oxopropanoate => 3-Hydroxypropanoate. Reaction R09289. No gene is listed for this step.
4. 3-Hydroxypropanoate => 3-Hydroxypropionyl-CoA. Reaction R09286. No gene is listed for this step.
5. 3-Hydroxypropionyl-CoA => Propenoyl-CoA. Reaction R03045. No gene is listed for this step.
6. Propenoyl-CoA => Propanoyl-CoA. Reaction R00919. No gene is listed for this step.
7. Propanoyl-CoA => (S)-Methylmalonyl-CoA. Reaction R01859 (ABWH92_13455, ABWH92_13445), as in step 1 of module M00741.
8. (S)-Methylmalonyl-CoA => (R)-Methylmalonyl-CoA. Reaction R02765 (mce), as in step 2 of module M00741.
9. (R)-Methylmalonyl-CoA => Succinyl-CoA. Reaction R00833 (ABWH92_17990, scpA), as in step 3 of module M00741.
10. Succinyl-CoA <=> Succinate. Reaction R00406. No gene is listed for this step.
11. Succinate <=> Fumarate. Reaction R02164 (sdhA, ABWH92_07075, sdhC, sdhD), as in step 8 of module M00009.
12. Fumarate <=> (S)-Malate. Reaction R01082 (fumC), as in step 9 of module M00009.
13. (S)-Malate <=> L-Malyl-CoA. Reaction R00406. No gene is listed for this step.
14. L-Malyl-CoA <=> Acetyl-CoA + Glyoxylate. Reaction R00473 (ABWH92_15240), as in step 10 of module M00373.
15. From the product of step 6: Propanoyl-CoA <=> L-erythro-3-Methylmalyl-CoA. Reaction R00934 (ABWH92_15240), as in step 9 of module M00373.
16. L-erythro-3-Methylmalyl-CoA <=> 2-Methylfumaryl-CoA. Reaction R05076 (ABWH92_07330), as in step 8 of module M00373.
17. 2-Methylfumaryl-CoA => 3-Methylfumaryl-CoA. Reaction R09283. No gene is listed for this step.
18. 3-Methylfumaryl-CoA => (3S)-Citramalyl-CoA. Reaction R09282. No gene is listed for this step.
19. (3S)-Citramalyl-CoA <=> Acetyl-CoA + Pyruvate (R00237, EC 4.1.3.25). Catalysed by malyl-CoA/(S)-citramalyl-CoA lyase: ABWH92_15240.

## Glycolysis (Embden-Meyerhof pathway), glucose => pyruvate (module M00001, partly present)
1. alpha-D-Glucose => alpha-D-Glucose 6-phosphate. ATP + alpha-D-Glucose <=> ADP + alpha-D-Glucose 6-phosphate (R01786, EC 2.7.1.2). Catalysed by glucokinase: ABWH92_02420.
2. alpha-D-Glucose 6-phosphate <=> D-Fructose 6-phosphate (R13199, EC 5.3.1.9). Catalysed by glucose-6-phosphate isomerase: pgi (ABWH92_03070); glucose-6-phosphate isomerase, archaeal: ABWH92_06820.
3. D-Fructose 6-phosphate => D-Fructose 1,6-bisphosphate. Reaction R00756 or R05805. No gene is listed for this step.
4. D-Fructose 1,6-bisphosphate <=> Glycerone phosphate + D-Glyceraldehyde 3-phosphate. Reaction R01068 (ABWH92_08020, ABWH92_18320), as in step 5 of module M00165.
5. Glycerone phosphate <=> D-Glyceraldehyde 3-phosphate. Reaction R01015 (tpiA), as in step 4 of module M00165.
6. D-Glyceraldehyde 3-phosphate <=> 3-Phospho-D-glyceroyl phosphate. Reaction R01061 (ABWH92_01450, gap), as in step 3 of module M00165.
7. 3-Phospho-D-glyceroyl phosphate <=> 3-Phospho-D-glycerate. Reaction R01512. No gene is listed for this step.
8. 3-Phospho-D-glycerate <=> 2-Phospho-D-glycerate. 2-Phospho-D-glycerate <=> 3-Phospho-D-glycerate (R01518, EC 5.4.2.11). Catalysed by 2,3-bisphosphoglycerate-dependent phosphoglycerate mutase: ABWH92_03570.
9. 2-Phospho-D-glycerate <=> Phosphoenolpyruvate. 2-Phospho-D-glycerate <=> Phosphoenolpyruvate + H2O (R00658, EC 4.2.1.11). Catalysed by enolase 1/2/3: eno (ABWH92_13575).
10. Phosphoenolpyruvate => Pyruvate. ATP + Pyruvate <=> ADP + Phosphoenolpyruvate (R00200, EC 2.7.1.40). Catalysed by pyruvate kinase: pyk (ABWH92_07815).

## Reductive citrate cycle (Arnon-Buchanan cycle) (module M00173, partly present)
1. Acetyl-CoA <=> Pyruvate. Reaction R01196 or R10866. No gene is listed for this step.
2. Pyruvate => Phosphoenolpyruvate. ATP + Pyruvate + H2O <=> AMP + Phosphoenolpyruvate + Orthophosphate (R00199, EC 2.7.9.2). Catalysed by pyruvate, water dikinase: ABWH92_01320, ppsA (ABWH92_10595). Alternatively: Reaction R00206 (ppdK), as in step 2 of module M00169.
3. Phosphoenolpyruvate => Oxaloacetate. Reaction R00345. No gene is listed for this step.
Alternative to steps 2-3: Pyruvate => Oxaloacetate. ATP + Pyruvate + HCO3- <=> ADP + Orthophosphate + Oxaloacetate (R00344, EC 6.4.1.1). Catalysed by pyruvate carboxylase: pyc (ABWH92_00885).
4. Oxaloacetate <=> (S)-Malate. Reaction R00342 (mdh), as in step 10 of module M00009.
5. (S)-Malate <=> Fumarate. Reaction R01082 (fumC), as in step 9 of module M00009.
6. Fumarate <=> Succinate. Reaction R02164 (sdhA, ABWH92_07075, sdhC, sdhD), as in step 8 of module M00009.
7. Succinate <=> Succinyl-CoA. Reaction R00405 (sucD, sucC), as in step 7 of module M00009.
8. Succinyl-CoA <=> 2-Oxoglutarate. Reaction R01197. No gene is listed for this step.
9. 2-Oxoglutarate <=> Isocitrate. Reaction R00267 (ABWH92_11605), as in step 3 of module M00009.
10. Isocitrate => cis-Aconitate. Reaction R01900 (acnA), as in step 2 of module M00009.
11. cis-Aconitate => Citrate. Reaction R01325 (acnA), as in step 2 of module M00009.
12. Citrate => (3S)-Citryl-CoA. Reaction R01322. No gene is listed for this step.
13. (3S)-Citryl-CoA => Oxaloacetate + Acetyl-CoA. Reaction R00354. No gene is listed for this step.

## Formaldehyde assimilation, serine pathway (module M00346, partly present)
1. Glycine => L-Serine. 5,10-Methylenetetrahydrofolate + Glycine + H2O <=> Tetrahydrofolate + L-Serine (R00945, EC 2.1.2.1). Catalysed by glycine hydroxymethyltransferase: glyA (ABWH92_14825).
2. L-Serine => Hydroxypyruvate. Reaction R00588. No gene is listed for this step.
3. Hydroxypyruvate => D-Glycerate. Reaction R01388. No gene is listed for this step.
4. D-Glycerate => 2-Phospho-D-glycerate. D-Glycerate + ATP <=> 2-Phospho-D-glycerate + ADP (R08572, EC 2.7.1.165). Catalysed by glycerate 2-kinase: ABWH92_07380.
5. 2-Phospho-D-glycerate <=> Phosphoenolpyruvate. Reaction R00658 (eno), as in step 9 of module M00001.
6. Phosphoenolpyruvate => Oxaloacetate. Reaction R00345. No gene is listed for this step.
7. Oxaloacetate <=> (S)-Malate. Reaction R00342 (mdh), as in step 10 of module M00009.
8. (S)-Malate => L-Malyl-CoA. Reaction R01256. No gene is listed for this step.
9. L-Malyl-CoA <=> Glyoxylate. Reaction R00473 (ABWH92_15240), as in step 10 of module M00373.
10. Glyoxylate => Glycine. Reaction R00588. No gene is listed for this step.

## Semi-phosphorylative Entner-Doudoroff pathway, gluconate => glycerate-3P (module M00308, partly present)
1. D-Gluconic acid => 2-Dehydro-3-deoxy-D-gluconate. Reaction R01538. No gene is listed for this step.
2. 2-Dehydro-3-deoxy-D-gluconate => 2-Dehydro-3-deoxy-6-phospho-D-gluconate. ATP + 2-Dehydro-3-deoxy-D-gluconate <=> ADP + 2-Dehydro-3-deoxy-6-phospho-D-gluconate (R01541, EC 2.7.1.45). Catalysed by 2-dehydro-3-deoxygluconokinase: ABWH92_04670, ABWH92_10755.
3. 2-Dehydro-3-deoxy-6-phospho-D-gluconate <=> D-Glyceraldehyde 3-phosphate + Pyruvate (R05605, EC 4.1.2.14). Catalysed by 2-dehydro-3-deoxyphosphogluconate aldolase / (4S)-4-hydroxy-2-oxoglutarate aldolase: eda (ABWH92_06815).
4. D-Glyceraldehyde 3-phosphate <=> 3-Phospho-D-glyceroyl phosphate. Reaction R01061 (ABWH92_01450, gap), as in step 3 of module M00165.
5. 3-Phospho-D-glyceroyl phosphate <=> 3-Phospho-D-glycerate. Reaction R01512. No gene is listed for this step.

## Further reactions
Acetate <=> Acetyl phosphate. ATP + Acetate <=> ADP + Acetyl phosphate (R00315, EC 2.7.2.1). Catalysed by acetate kinase: ABWH92_09665.
Acetate => Acetyl-CoA. ATP + Acetate + CoA <=> AMP + Diphosphate + Acetyl-CoA (R00235, EC 6.2.1.1). Catalysed by acetyl-CoA synthetase: acs (ABWH92_04200), ABWH92_05195.
10-Formyltetrahydrofolate => 5,10-Methenyltetrahydrofolate. 5,10-Methenyltetrahydrofolate + H2O <=> 10-Formyltetrahydrofolate + H+ (R01655, EC 3.5.4.9). Catalysed by methylenetetrahydrofolate dehydrogenase (NADP+) / methenyltetrahydrofolate cyclohydrolase: folD (ABWH92_03065).
5,10-Methenyltetrahydrofolate => 5,10-Methylenetetrahydrofolate. 5,10-Methylenetetrahydrofolate + NADP+ <=> 5,10-Methenyltetrahydrofolate + NADPH (R01220, EC 1.5.1.5). Catalysed by methylenetetrahydrofolate dehydrogenase (NADP+) / methenyltetrahydrofolate cyclohydrolase: folD.
5,10-Methylenetetrahydrofolate => 5-Methyltetrahydrofolate. 5-Methyltetrahydrofolate + NAD+ <=> 5,10-Methylenetetrahydrofolate + NADH + H+ (R07168, EC 1.5.1.54). Catalysed by methylenetetrahydrofolate reductase (NADH): metF (ABWH92_10905).
3-Oxopropanoate => Acetyl-CoA. 3-Oxopropanoate + CoA + NAD+ <=> Acetyl-CoA + CO2 + NADH + H+ (R00705, EC 1.2.1.18, 1.2.1.27). Catalysed by malonate-semialdehyde dehydrogenase (acetylating) / methylmalonate-semialdehyde dehydrogenase: ABWH92_02110.
3-Oxopropanoate => Acetyl-CoA. 3-Oxopropanoate + CoA + NADP+ <=> Acetyl-CoA + CO2 + NADPH + H+ (R00706, EC 1.2.1.18). Catalysed by malonate-semialdehyde dehydrogenase (acetylating) / methylmalonate-semialdehyde dehydrogenase: ABWH92_02110.
Oxaloacetate => Phosphoenolpyruvate. ATP + Oxaloacetate <=> ADP + Phosphoenolpyruvate + CO2 (R00341, EC 4.1.1.49). Catalysed by phosphoenolpyruvate carboxykinase (ATP): ABWH92_01810.
D-Ribose 5-phosphate <=> 5-Phospho-alpha-D-ribose 1-diphosphate. ATP + D-Ribose 5-phosphate <=> AMP + 5-Phospho-alpha-D-ribose 1-diphosphate (R01049, EC 2.7.6.1). Catalysed by ribose-phosphate pyrophosphokinase: ABWH92_09815.
(Z)-But-2-ene-1,2,3-tricarboxylate <=> (2S,3R)-3-Hydroxybutane-1,2,3-tricarboxylate. (2S,3R)-3-Hydroxybutane-1,2,3-tricarboxylate <=> (Z)-But-2-ene-1,2,3-tricarboxylate + H2O (R04425, EC 4.2.1.99). Catalysed by aconitate hydratase A / 2-methylisocitrate dehydratase: acnA.
(S)-Malate <=> Acetyl-CoA + Glyoxylate. (S)-Malate + CoA <=> Acetyl-CoA + H2O + Glyoxylate (R00472, EC 2.3.3.9). Catalysed by malate synthase: ABWH92_08315.
Pyruvate => Acetyl-CoA. Pyruvate + CoA + NAD+ <=> Acetyl-CoA + CO2 + NADH + H+ (R00209, EC 1.2.1.104). Catalysed by pyruvate dehydrogenase E1 component subunit alpha: pdhA (ABWH92_13585); pyruvate dehydrogenase E1 component subunit beta: ABWH92_13590; pyruvate dehydrogenase E1 component: ABWH92_08670; dihydrolipoyl dehydrogenase: lpdA; pyruvate dehydrogenase E2 component (dihydrolipoyllysine-residue acetyltransferase): ABWH92_13595.
Succinate semialdehyde <=> 4-Hydroxybutanoic acid. 4-Hydroxybutanoic acid + NAD+ <=> Succinate semialdehyde + NADH + H+ (R01644, EC 1.1.1.61). Catalysed by 4-hydroxybutyrate dehydrogenase: ABWH92_17260.
(S)-3-Hydroxybutanoyl-CoA <=> Acetoacetyl-CoA. (S)-3-Hydroxybutanoyl-CoA + NADP+ <=> Acetoacetyl-CoA + NADPH + H+ (R01976, EC 1.1.1.157). Catalysed by 3-hydroxybutyryl-CoA dehydrogenase: ABWH92_05035.
2-Oxoglutarate => Succinyl-CoA. 2-Oxoglutarate + CoA + NAD+ <=> Succinyl-CoA + CO2 + NADH + H+ (R08549, EC 1.2.1.105). Catalysed by 2-oxoglutarate dehydrogenase E1 component: ABWH92_07015; dihydrolipoyl dehydrogenase: lpdA; 2-oxoglutarate dehydrogenase E2 component (dihydrolipoamide succinyltransferase): odhB.
alpha-D-Glucose 6-phosphate <=> beta-D-Fructose 6-phosphate (R02740, EC 5.3.1.9). Catalysed by glucose-6-phosphate isomerase: pgi; glucose-6-phosphate isomerase, archaeal: ABWH92_06820.
L-Serine => Ammonia + Pyruvate. L-Serine <=> Pyruvate + Ammonia (R00220, EC 4.3.1.19). Catalysed by threonine dehydratase: ABWH92_11355.
Formaldehyde => Formate. S-Formylglutathione + H2O <=> Formate + Glutathione (R00527, EC 3.1.2.12). Catalysed by S-formylglutathione hydrolase: fghA (ABWH92_18170).
Formaldehyde => Formate. S-(Hydroxymethyl)glutathione + NAD+ <=> S-Formylglutathione + NADH + H+ (R06983, EC 1.1.1.284). Catalysed by S-(hydroxymethyl)glutathione dehydrogenase / alcohol dehydrogenase: ABWH92_18175.
D-Glucono-1,5-lactone => D-Gluconic acid. D-Glucono-1,5-lactone + H2O <=> D-Gluconic acid (R01519, EC 3.1.1.17). Catalysed by gluconolactonase: ABWH92_13080, ABWH92_15015, ABWH92_17350, ABWH92_18470.

## Modules complete in this genome
Serine biosynthesis, glycerate-3P => serine (M00020)
Cysteine biosynthesis, serine => cysteine (M00021)
Citrate cycle, first carbon oxidation, oxaloacetate => 2-oxoglutarate (M00010)
Citrate cycle, second carbon oxidation, 2-oxoglutarate => oxaloacetate (M00011)
PRPP biosynthesis, ribose-5P => PRPP (M00005)
Pentose phosphate pathway, non-oxidative phase, fructose-6P => ribose-5P (M00007)
Citrate cycle (TCA cycle, Krebs cycle) (M00009)
Propanoyl-CoA metabolism, propanoyl-CoA => succinyl-CoA (M00741)
Glycine cleavage system (M00621)
Pyruvate oxidation, pyruvate => acetyl-CoA (M00307)
CAM (Crassulacean acid metabolism), light (M00169)
